# Pentose phosphate pathway - Actinomyces sp. zg-332
KEGG pathway actm00030
Organism: Actinomyces sp. zg-332 (Prokaryotes > Bacteria > Actinomycetota > Actinomyces)
Derived from the reference map by orthology, which does not show that the pathway is active here.
Class: Metabolism > Carbohydrate metabolism

[Pentose phosphate pathway (Pentose phosphate cycle) (module M00004, partly present)]
Step 1: beta-D-Glucose 6-phosphate => D-Glucono-1,5-lactone 6-phosphate. Reaction R02736 or R10907. No gene is listed for this step.
Step 2: D-Glucono-1,5-lactone 6-phosphate => 6-Phospho-D-gluconate. Reaction R02035. No gene is listed for this step.
Step 3: 6-Phospho-D-gluconate => D-Ribulose 5-phosphate. 6-Phospho-D-gluconate + NADP+ <=> D-Ribulose 5-phosphate + CO2 + NADPH + H+ (R01528, EC 1.1.1.44). Catalysed by 6-phosphogluconate dehydrogenase: gndA (HCQ94_05185). Alternatively: 6-Phospho-D-gluconate + NAD+ <=> D-Ribulose 5-phosphate + CO2 + NADH + H+ (R10221, EC 1.1.1.343). Catalysed by 6-phosphogluconate dehydrogenase: gndA.
Step 4: D-Ribulose 5-phosphate <=> D-Xylulose 5-phosphate (R01529, EC 5.1.3.1). Catalysed by ribulose-phosphate 3-epimerase: rpe (HCQ94_02670).
Step 5: From the product of step 3: D-Ribulose 5-phosphate <=> D-Ribose 5-phosphate. D-Ribose 5-phosphate <=> D-Ribulose 5-phosphate (R01056, EC 5.3.1.6). Catalysed by ribose 5-phosphate isomerase B: HCQ94_01475.
Step 6: D-Ribose 5-phosphate + D-Xylulose 5-phosphate <=> Sedoheptulose 7-phosphate + D-Glyceraldehyde 3-phosphate. Sedoheptulose 7-phosphate + D-Glyceraldehyde 3-phosphate <=> D-Ribose 5-phosphate + D-Xylulose 5-phosphate (R01641, EC 2.2.1.1). Catalysed by transketolase: HCQ94_00200.
Step 7: Sedoheptulose 7-phosphate + D-Glyceraldehyde 3-phosphate <=> D-Erythrose 4-phosphate + D-Fructose 6-phosphate. Reaction R08575. No gene is listed for this step.
Step 8: D-Erythrose 4-phosphate + D-Xylulose 5-phosphate <=> D-Fructose 6-phosphate + D-Glyceraldehyde 3-phosphate. D-Fructose 6-phosphate + D-Glyceraldehyde 3-phosphate <=> D-Erythrose 4-phosphate + D-Xylulose 5-phosphate (R01067, EC 2.2.1.1). Catalysed by transketolase: HCQ94_00200.
Step 9: D-Fructose 6-phosphate <=> alpha-D-Glucose 6-phosphate. alpha-D-Glucose 6-phosphate <=> D-Fructose 6-phosphate (R13199, EC 5.3.1.9). Catalysed by glucose-6-phosphate isomerase: HCQ94_03765.
Step 10: alpha-D-Glucose 6-phosphate <=> beta-D-Glucose 6-phosphate (R02739, EC 5.3.1.9). Catalysed by glucose-6-phosphate isomerase: HCQ94_03765.

[Further reactions]
- D-Fructose 1,6-bisphosphate <=> D-Glyceraldehyde 3-phosphate. D-Fructose 1,6-bisphosphate <=> Glycerone phosphate + D-Glyceraldehyde 3-phosphate (R01068, EC 4.1.2.13). Catalysed by fructose-bisphosphate aldolase, class II: HCQ94_00520, fbaA (HCQ94_05315).
- D-Ribose 5-phosphate <=> 5-Phospho-alpha-D-ribose 1-diphosphate. ATP + D-Ribose 5-phosphate <=> AMP + 5-Phospho-alpha-D-ribose 1-diphosphate (R01049, EC 2.7.6.1). Catalysed by ribose-phosphate pyrophosphokinase: HCQ94_00865.
- D-Fructose 6-phosphate <=> D-Fructose 1,6-bisphosphate. Diphosphate + D-Fructose 6-phosphate <=> Orthophosphate + D-Fructose 1,6-bisphosphate (R00764, EC 2.7.1.90). Catalysed by diphosphate-dependent phosphofructokinase: HCQ94_02775.
- alpha-D-Glucose 6-phosphate <=> beta-D-Fructose 6-phosphate (R02740, EC 5.3.1.9). Catalysed by glucose-6-phosphate isomerase: HCQ94_03765.
- D-Ribose <=> D-Ribose 5-phosphate. ATP + D-Ribose <=> ADP + D-Ribose 5-phosphate (R01051, EC 2.7.1.15). Catalysed by ribokinase: rbsK (HCQ94_00490).
- alpha-D-Ribose 1-phosphate <=> D-Ribose 5-phosphate (R01057, EC 5.4.2.2). Catalysed by phosphoglucomutase: HCQ94_05820.
- 2-Deoxy-D-ribose 5-phosphate <=> D-Glyceraldehyde 3-phosphate. 2-Deoxy-D-ribose 5-phosphate <=> D-Glyceraldehyde 3-phosphate + Acetaldehyde (R01066, EC 4.1.2.4). Catalysed by deoxyribose-phosphate aldolase: deoC (HCQ94_00455).
- Deoxyribose <=> 2-Deoxy-D-ribose 5-phosphate. 2-Deoxy-D-ribose 5-phosphate + ADP <=> Deoxyribose + ATP (R02750, EC 2.7.1.15). Catalysed by ribokinase: rbsK.

[Modules complete in this genome]
- PRPP biosynthesis, ribose-5P => PRPP (M00005)
